# Ethylbenzene degradation (SMP0514072)

Organism: Alistipes shahii WAL 8301
Category: Metabolite Pathway / Metabolic
Propagated by homology from SMP0246345

## Summary
Ethylbenzene degradation involves a sequence of enzymatic activities that allow bacteria to use ethylbenzene as both a carbon and energy source. Due to its hydrophobic nature, ethylbenzene can enter bacterial cells via passive diffusion across the cell membrane. Once inside, the enzyme ethylbenzene dehydrogenase activates ethylbenzene, converting it to (S)-1-phenylethanol, which is then transformed to acetophenone by (S)-1-phenylethanol dehydrogenase. Acetophenone is further converted to Benzoylacetyl-CoA, which enters the benzoate degradation route, where energy is generated and different compounds, including folate, are synthesised.